felinine and 3-methyl-3-sulfanylbutan-1-ol biosynthesis in Stanieria cyanosphaera
Subsystem of Stanieria-Cyanosphaera (paromita98/RECONSTRUCTION-OF-GENOME-SCALE-METABOLIC-MODEL), a genome-scale metabolic model of Stanieria cyanosphaera. It holds 8 reactions and 1 gene.

1. glutathione gamma-glutamylaminopeptidase (rxn00350_c0), EC 3.4.19.13
   H2O + GSH -> L-Glutamate + Cys-Gly  (cytosol)
   KEGG R00494; MetaNetX MNXR100136

2. L-Cysteine hydrogen-sulfide-lyase (deaminating; pyruvate-forming) (rxn00566_c0), EC 4.4.1.1, 4.4.1.28
   H2O + L-Cysteine -> H+ + Pyruvate + NH3 + H2S  (cytosol)
   Genes: NC_019748_1_4295754_4296686
   KEGG R00782; MetaNetX MNXR96994

3. L-Cystine L-Cysteine-lyase (deaminating) (rxn01735_c0), EC 4.4.1.13, 4.4.1.6, 4.4.1.8
   H2O + L-Cystine <-> Pyruvate + NH3 + Thiocysteine  (cytosol)
   KEGG R02408; MetaNetX MNXR96943

4. Cystathionine L-homocysteine-lyase (deaminating) (rxn00950_c0), EC 4.4.1.13, 4.4.1.6, 4.4.1.8
   H2O + Cystathionine -> Pyruvate + NH3 + Homocysteine  (cytosol)

5. Selenocystathionine L-homocysteine-lyase (deaminating) (rxn03379_c0), EC 4.4.1.13, 4.4.1.6, 4.4.1.8
   H2O + Selenocystathionine -> Pyruvate + NH3 + Selenohomocysteine  (cytosol)
   KEGG R04941; MetaNetX MNXR104316

6. S-Alkyl-L-cysteine alkylthiol-lyase (deaminating) (rxn06282_c0), EC 4.4.1.13, 4.4.1.6, 4.4.1.8
   H2O + H+ + S-Alkyl-L-cysteine -> Pyruvate + NH3 + Alkyl thiol  (cytosol)
   KEGG R02953; MetaNetX MNXR107849

7. RS-CH2-CH(NH3+)COO- thiol-lyase (deaminating) (rxn06404_c0), EC 4.4.1.13, 4.4.1.6, 4.4.1.8
   H2O + H+ + S-Aryl-L-cysteine -> Pyruvate + NH3 + RSH  (cytosol)
   KEGG R03528; MetaNetX MNXR108231

8. L-cystathionine L-homocysteine-lyase (deaminating; pyruvate-forming) (rxn15166_c0), EC 4.4.1.13, 4.4.1.6, 4.4.1.8
   H2O + (2R)-2-azaniumyl-4-{[(2R)-2-azaniumyl-2-carboxylatoethyl]sulfanyl}butanoate -> Pyruvate + NH3 + Homocysteine  (cytosol)